# Mismatch repair - Pantoea vagans FDAARGOS_160
KEGG pathway pagg03430
Organism: Pantoea vagans FDAARGOS_160 (Prokaryotes > Bacteria > Enterobacteria > Pantoea)
Derived from the reference map by orthology, which does not show that the pathway is active here.
Class: Genetic Information Processing > Replication and repair

Genes:
  mutS (AL522_19290): DNA mismatch repair protein MutS [K03555]
  AL522_21140: DNA mismatch repair endonuclease MutL [K03572]
  AL522_19680: DNA mismatch repair endonuclease MutH [K03573]
  AL522_05175: DNA helicase II [K03657; EC 5.6.2.4]
  AL522_16580: exodeoxyribonuclease I [K01141; EC 3.1.11.1]
  AL522_18390: exodeoxyribonuclease VII large subunit [K03601; EC 3.1.11.6]
  AL522_09140: exodeoxyribonuclease VII small subunit [K03602; EC 3.1.11.6]
  AL522_15385: exodeoxyribonuclease X [K10857; EC 3.1.11.-]
  AL522_19740: single-stranded-DNA-specific exonuclease RecJ [K07462; EC 3.1.-.-]
  AL522_08750: single-stranded DNA-binding protein [K03111]
  AL522_05775: single-stranded DNA-binding protein SSB1 [K03111]
  AL522_08035: DNA polymerase III subunit alpha [K02337; EC 2.7.7.7]
  AL522_04690: DNA polymerase III subunit beta [K02338; EC 2.7.7.7]
  AL522_09385: DNA polymerase III subunit gamma/tau [K02343; EC 2.7.7.7]
  AL522_09800: DNA polymerase III subunit delta [K02340; EC 2.7.7.7]
  AL522_11845: DNA polymerase III subunit delta' [K02341; EC 2.7.7.7]
  AL522_08170: DNA polymerase III subunit epsilon [K02342; EC 2.7.7.7]
  AL522_08720: DNA polymerase III subunit theta [K02345; EC 2.7.7.7]
  AL522_00435: DNA polymerase III subunit theta [K02345; EC 2.7.7.7]
  AL522_15380: DNA polymerase III subunit theta [K02345; EC 2.7.7.7]
  AL522_06725: DNA polymerase III subunit chi [K02339; EC 2.7.7.7]
  AL522_07160: DNA polymerase III subunit psi [K02344; EC 2.7.7.7]
  AL522_04190: NAD-dependent DNA ligase LigB [K01972; EC 6.5.1.2]
  ligA (AL522_18065): NAD-dependent DNA ligase LigA [K01972; EC 6.5.1.2]
  AL522_20675: DNA adenine methylase [K06223; EC 2.1.1.72]
  AL522_21825: adenine-specific DNA-methyltransferase [K06223; EC 2.1.1.72]
